One subsystem of AGORA2 Stenotrophomonas maltophilia K279a, a genome-scale metabolic model of Stenotrophomonas maltophilia K279a, version 2.01: 3 reactions and 5 genes.

1. 3-Hydroxy-OPC4-CoA :NAD+ Oxidoreductase
   3-Hydroxy-OPC4-CoA + NAD+ ⇌ 3-Oxo-OPC4-CoA + H+ + NADH  (cytosol)
   Genes: SMLT_RS16940 or SMLT_RS09895 or SMLT_RS10605 or WP_012479946.1 or WP_012480976.1

2. 3-Hydroxy-OPC6-CoA:NAD+ Oxidoreductase
   3-Hydroxy-OPC6-CoA + NAD+ ⇌ 3-Oxo-OPC6-CoA + H+ + NADH  (cytosol)
   Genes: WP_012479946.1 or WP_012480976.1 or SMLT_RS09895 or SMLT_RS16940 or SMLT_RS10605

3. 3-Hydroxy-OPC8-CoA:NAD+ Oxidoreductase
   3-Hydroxy-OPC8-CoA + NAD+ ⇌ 3-Oxo-OPC8-CoA + H+ + NADH  (cytosol)
   Genes: WP_012479946.1 or WP_012480976.1 or SMLT_RS09895 or SMLT_RS16940 or SMLT_RS10605

Genes: SMLT_RS16940, SMLT_RS09895, SMLT_RS10605, WP_012479946.1, WP_012480976.1

Subsystem: Fatty acid biosynthesis